# Fatty acid metabolism - Drepanopeziza brunnea
KEGG pathway mbe01212
Organism: Drepanopeziza brunnea (Eukaryotes > Fungi > Ascomycetes > Leotiomycetes)
The steps and any description are KEGG's general ones. This genome's genes are matched to them by orthology.
Class: Pathway map

Fatty acid biosynthesis, elongation (module M00083, complete in this genome)
1. Acetyl-[acyl-carrier protein] + Malonyl-[acyl-carrier protein] => Acetoacetyl-[acp]. Acetyl-[acyl-carrier protein] + Malonyl-[acyl-carrier protein] <=> Acetoacetyl-[acp] + CO2 + Acyl-carrier protein (R04355, EC 2.3.1.179, 2.3.1.86). Catalysed by fatty acid synthase subunit alpha, fungi type: MBM_00558; 3-oxoacyl-[acyl-carrier-protein] synthase II: MBM_00400.
2. Acetoacetyl-[acp] => (3R)-3-Hydroxybutanoyl-[acyl-carrier protein]. (3R)-3-Hydroxybutanoyl-[acyl-carrier protein] + NADP+ <=> Acetoacetyl-[acp] + NADPH + H+ (R04533, EC 1.1.1.100, 2.3.1.86). Catalysed by 3-oxoacyl-[acyl-carrier protein] reductase: MBM_03350, MBM_07651, MBM_08691; fatty acid synthase subunit alpha, fungi type: MBM_00558.
3. (3R)-3-Hydroxybutanoyl-[acyl-carrier protein] => But-2-enoyl-[acyl-carrier protein]. (3R)-3-Hydroxybutanoyl-[acyl-carrier protein] <=> But-2-enoyl-[acyl-carrier protein] + H2O (R04428, EC 2.3.1.86). Catalysed by fatty acid synthase subunit beta, fungi type: MBM_00559.
4. But-2-enoyl-[acyl-carrier protein] => Butyryl-[acp]. Butyryl-[acp] + NADP+ <=> But-2-enoyl-[acyl-carrier protein] + NADPH + H+ (R04430, EC 2.3.1.86, 1.3.1.-). Catalysed by fatty acid synthase subunit beta, fungi type: MBM_00559; mitochondrial enoyl-[acyl-carrier protein] reductase / trans-2-enoyl-CoA reductase: MBM_07542.
5. Butyryl-[acp] + Malonyl-[acyl-carrier protein] => 3-Oxohexanoyl-[acp]. Butyryl-[acp] + Malonyl-[acyl-carrier protein] <=> 3-Oxohexanoyl-[acp] + CO2 + Acyl-carrier protein (R04952, EC 2.3.1.179, 2.3.1.86). Catalysed by fatty acid synthase subunit alpha, fungi type: MBM_00558; 3-oxoacyl-[acyl-carrier-protein] synthase II: MBM_00400.
6. 3-Oxohexanoyl-[acp] => (3R)-3-Hydroxyhexanoyl-[acyl-carrier protein]. (3R)-3-Hydroxyhexanoyl-[acyl-carrier protein] + NADP+ <=> 3-Oxohexanoyl-[acp] + NADPH + H+ (R04953, EC 1.1.1.100, 2.3.1.86). Catalysed by 3-oxoacyl-[acyl-carrier protein] reductase: MBM_03350, MBM_07651, MBM_08691; fatty acid synthase subunit alpha, fungi type: MBM_00558.
7. (3R)-3-Hydroxyhexanoyl-[acyl-carrier protein] => trans-Hex-2-enoyl-[acp]. (3R)-3-Hydroxyhexanoyl-[acyl-carrier protein] <=> trans-Hex-2-enoyl-[acp] + H2O (R04954, EC 2.3.1.86). Catalysed by fatty acid synthase subunit beta, fungi type: MBM_00559.
8. trans-Hex-2-enoyl-[acp] => Hexanoyl-[acp]. Hexanoyl-[acp] + NADP+ <=> trans-Hex-2-enoyl-[acp] + NADPH + H+ (R04956, EC 2.3.1.86, 1.3.1.-). Catalysed by fatty acid synthase subunit beta, fungi type: MBM_00559; mitochondrial enoyl-[acyl-carrier protein] reductase / trans-2-enoyl-CoA reductase: MBM_07542.
9. Hexanoyl-[acp] + Malonyl-[acyl-carrier protein] => 3-Oxooctanoyl-[acp]. Hexanoyl-[acp] + Malonyl-[acyl-carrier protein] <=> 3-Oxooctanoyl-[acp] + CO2 + Acyl-carrier protein (R04957, EC 2.3.1.179, 2.3.1.86). Catalysed by fatty acid synthase subunit alpha, fungi type: MBM_00558; 3-oxoacyl-[acyl-carrier-protein] synthase II: MBM_00400.
10. 3-Oxooctanoyl-[acp] => (3R)-3-Hydroxyoctanoyl-[acyl-carrier protein]. (3R)-3-Hydroxyoctanoyl-[acyl-carrier protein] + NADP+ <=> 3-Oxooctanoyl-[acp] + NADPH + H+ (R04536, EC 1.1.1.100, 2.3.1.86). Catalysed by 3-oxoacyl-[acyl-carrier protein] reductase: MBM_03350, MBM_07651, MBM_08691; fatty acid synthase subunit alpha, fungi type: MBM_00558.
11. (3R)-3-Hydroxyoctanoyl-[acyl-carrier protein] => trans-Oct-2-enoyl-[acp]. (3R)-3-Hydroxyoctanoyl-[acyl-carrier protein] <=> trans-Oct-2-enoyl-[acp] + H2O (R04537, EC 2.3.1.86). Catalysed by fatty acid synthase subunit beta, fungi type: MBM_00559.
12. trans-Oct-2-enoyl-[acp] => Octanoyl-[acp]. Octanoyl-[acp] + NADP+ <=> trans-Oct-2-enoyl-[acp] + NADPH + H+ (R04959, EC 2.3.1.86, 1.3.1.-). Catalysed by fatty acid synthase subunit beta, fungi type: MBM_00559; mitochondrial enoyl-[acyl-carrier protein] reductase / trans-2-enoyl-CoA reductase: MBM_07542.
13. Octanoyl-[acp] + Malonyl-[acyl-carrier protein] => 3-Oxodecanoyl-[acp]. Octanoyl-[acp] + Malonyl-[acyl-carrier protein] <=> 3-Oxodecanoyl-[acp] + CO2 + Acyl-carrier protein (R04960, EC 2.3.1.179, 2.3.1.86). Catalysed by fatty acid synthase subunit alpha, fungi type: MBM_00558; 3-oxoacyl-[acyl-carrier-protein] synthase II: MBM_00400.
14. 3-Oxodecanoyl-[acp] => (3R)-3-Hydroxydecanoyl-[acyl-carrier protein]. (3R)-3-Hydroxydecanoyl-[acyl-carrier protein] + NADP+ <=> 3-Oxodecanoyl-[acp] + NADPH (R04534, EC 1.1.1.100, 2.3.1.86). Catalysed by 3-oxoacyl-[acyl-carrier protein] reductase: MBM_03350, MBM_07651, MBM_08691; fatty acid synthase subunit alpha, fungi type: MBM_00558.
15. (3R)-3-Hydroxydecanoyl-[acyl-carrier protein] => trans-Dec-2-enoyl-[acp]. (3R)-3-Hydroxydecanoyl-[acyl-carrier protein] <=> trans-Dec-2-enoyl-[acp] + H2O (R04535, EC 2.3.1.86). Catalysed by fatty acid synthase subunit beta, fungi type: MBM_00559.
16. trans-Dec-2-enoyl-[acp] => Decanoyl-[acp]. Decanoyl-[acp] + NADP+ <=> trans-Dec-2-enoyl-[acp] + NADPH + H+ (R04962, EC 2.3.1.86, 1.3.1.-). Catalysed by fatty acid synthase subunit beta, fungi type: MBM_00559; mitochondrial enoyl-[acyl-carrier protein] reductase / trans-2-enoyl-CoA reductase: MBM_07542.
17. Decanoyl-[acp] + Malonyl-[acyl-carrier protein] => 3-Oxododecanoyl-[acp]. Decanoyl-[acp] + Malonyl-[acyl-carrier protein] <=> 3-Oxododecanoyl-[acp] + CO2 + Acyl-carrier protein (R04963, EC 2.3.1.179, 2.3.1.86). Catalysed by fatty acid synthase subunit alpha, fungi type: MBM_00558; 3-oxoacyl-[acyl-carrier-protein] synthase II: MBM_00400.
18. 3-Oxododecanoyl-[acp] => (3R)-3-Hydroxydodecanoyl-[acyl-carrier protein]. (3R)-3-Hydroxydodecanoyl-[acyl-carrier protein] + NADP+ <=> 3-Oxododecanoyl-[acp] + NADPH + H+ (R04964, EC 1.1.1.100, 2.3.1.86). Catalysed by 3-oxoacyl-[acyl-carrier protein] reductase: MBM_03350, MBM_07651, MBM_08691; fatty acid synthase subunit alpha, fungi type: MBM_00558.
19. (3R)-3-Hydroxydodecanoyl-[acyl-carrier protein] => trans-Dodec-2-enoyl-[acp]. (3R)-3-Hydroxydodecanoyl-[acyl-carrier protein] <=> trans-Dodec-2-enoyl-[acp] + H2O (R04965, EC 2.3.1.86). Catalysed by fatty acid synthase subunit beta, fungi type: MBM_00559.
20. trans-Dodec-2-enoyl-[acp] => Dodecanoyl-[acyl-carrier protein]. Dodecanoyl-[acyl-carrier protein] + NADP+ <=> trans-Dodec-2-enoyl-[acp] + NADPH + H+ (R04725, EC 2.3.1.86, 1.3.1.-). Catalysed by fatty acid synthase subunit beta, fungi type: MBM_00559; mitochondrial enoyl-[acyl-carrier protein] reductase / trans-2-enoyl-CoA reductase: MBM_07542.
21. Dodecanoyl-[acyl-carrier protein] + Malonyl-[acyl-carrier protein] => 3-Oxotetradecanoyl-[acp]. Dodecanoyl-[acyl-carrier protein] + Malonyl-[acyl-carrier protein] <=> 3-Oxotetradecanoyl-[acp] + CO2 + Acyl-carrier protein (R04726, EC 2.3.1.179, 2.3.1.86). Catalysed by fatty acid synthase subunit alpha, fungi type: MBM_00558; 3-oxoacyl-[acyl-carrier-protein] synthase II: MBM_00400.
22. 3-Oxotetradecanoyl-[acp] => (3R)-3-Hydroxytetradecanoyl-[acyl-carrier protein]. (3R)-3-Hydroxytetradecanoyl-[acyl-carrier protein] + NADP+ <=> 3-Oxotetradecanoyl-[acp] + NADPH + H+ (R04566, EC 1.1.1.100, 2.3.1.86). Catalysed by 3-oxoacyl-[acyl-carrier protein] reductase: MBM_03350, MBM_07651, MBM_08691; fatty acid synthase subunit alpha, fungi type: MBM_00558.
23. (3R)-3-Hydroxytetradecanoyl-[acyl-carrier protein] => trans-Tetradec-2-enoyl-[acp]. (3R)-3-Hydroxytetradecanoyl-[acyl-carrier protein] <=> trans-Tetradec-2-enoyl-[acp] + H2O (R04568, EC 2.3.1.86). Catalysed by fatty acid synthase subunit beta, fungi type: MBM_00559.
24. trans-Tetradec-2-enoyl-[acp] => Tetradecanoyl-[acp]. Tetradecanoyl-[acp] + NADP+ <=> trans-Tetradec-2-enoyl-[acp] + NADPH + H+ (R04967, EC 2.3.1.86, 1.3.1.-). Catalysed by fatty acid synthase subunit beta, fungi type: MBM_00559; mitochondrial enoyl-[acyl-carrier protein] reductase / trans-2-enoyl-CoA reductase: MBM_07542.
25. Tetradecanoyl-[acp] + Malonyl-[acyl-carrier protein] => 3-Oxohexadecanoyl-[acp]. Tetradecanoyl-[acp] + Malonyl-[acyl-carrier protein] <=> 3-Oxohexadecanoyl-[acp] + CO2 + Acyl-carrier protein (R04968, EC 2.3.1.179, 2.3.1.86). Catalysed by fatty acid synthase subunit alpha, fungi type: MBM_00558; 3-oxoacyl-[acyl-carrier-protein] synthase II: MBM_00400.
26. 3-Oxohexadecanoyl-[acp] => (3R)-3-Hydroxypalmitoyl-[acyl-carrier protein]. (3R)-3-Hydroxypalmitoyl-[acyl-carrier protein] + NADP+ <=> 3-Oxohexadecanoyl-[acp] + NADPH + H+ (R04543, EC 1.1.1.100, 2.3.1.86). Catalysed by 3-oxoacyl-[acyl-carrier protein] reductase: MBM_03350, MBM_07651, MBM_08691; fatty acid synthase subunit alpha, fungi type: MBM_00558.
27. (3R)-3-Hydroxypalmitoyl-[acyl-carrier protein] => trans-Hexadec-2-enoyl-[acp]. (3R)-3-Hydroxypalmitoyl-[acyl-carrier protein] <=> trans-Hexadec-2-enoyl-[acp] + H2O (R04544, EC 2.3.1.86). Catalysed by fatty acid synthase subunit beta, fungi type: MBM_00559.
28. trans-Hexadec-2-enoyl-[acp] => Hexadecanoyl-[acp]. Hexadecanoyl-[acp] + NADP+ <=> trans-Hexadec-2-enoyl-[acp] + NADPH + H+ (R04970, EC 2.3.1.86, 1.3.1.-). Catalysed by fatty acid synthase subunit beta, fungi type: MBM_00559; mitochondrial enoyl-[acyl-carrier protein] reductase / trans-2-enoyl-CoA reductase: MBM_07542.

Fatty acid biosynthesis, initiation (module M00082, complete in this genome)
1. Acetyl-CoA => Malonyl-CoA. ATP + Acetyl-CoA + HCO3- <=> ADP + Orthophosphate + Malonyl-CoA (R00742, EC 6.4.1.2). Catalysed by acetyl-CoA carboxylase / biotin carboxylase 1: MBM_00267.
2. Malonyl-CoA => Malonyl-[acyl-carrier protein]. Malonyl-CoA + Acyl-carrier protein <=> CoA + Malonyl-[acyl-carrier protein] (R01626, EC 2.3.1.39, 2.3.1.86). Catalysed by [acyl-carrier-protein] S-malonyltransferase: MBM_05029; fatty acid synthase subunit beta, fungi type: MBM_00559.
3. From the substrate of step 1: Acetyl-CoA => Acetyl-[acyl-carrier protein]. Acetyl-CoA + Acyl-carrier protein <=> CoA + Acetyl-[acyl-carrier protein] (R01624, EC 2.3.1.86). Catalysed by fatty acid synthase subunit beta, fungi type: MBM_00559.
4. Acetyl-[acyl-carrier protein] + Malonyl-[acyl-carrier protein] => Acetoacetyl-[acp]. Reaction R04355 (MBM_00558, MBM_00400), as in step 1 of module M00083.

beta-Oxidation (module M00087, partly present)
1. Palmitoyl-CoA => trans-Hexadec-2-enoyl-CoA. Palmitoyl-CoA + FAD <=> trans-Hexadec-2-enoyl-CoA + FADH2 (R01279, EC 1.3.3.6, 1.3.8.7). Catalysed by acyl-CoA oxidase: MBM_00470; acyl-CoA dehydrogenase: MBM_03657, MBM_04180.
2. trans-Hexadec-2-enoyl-CoA <=> (S)-3-Hydroxyhexadecanoyl-CoA. (S)-3-Hydroxyhexadecanoyl-CoA <=> trans-Hexadec-2-enoyl-CoA + H2O (R04738, EC 4.2.1.17). Catalysed by enoyl-CoA hydratase: MBM_08197.
3. (S)-3-Hydroxyhexadecanoyl-CoA <=> 3-Oxopalmitoyl-CoA. Reaction R04737. No gene is listed for this step.
4. 3-Oxopalmitoyl-CoA <=> Tetradecanoyl-CoA + Acetyl-CoA. Tetradecanoyl-CoA + Acetyl-CoA <=> CoA + 3-Oxopalmitoyl-CoA (R03991, EC 2.3.1.16). Catalysed by acetyl-CoA acyltransferase 1: MBM_00282, MBM_01775, MBM_02053, MBM_05358.
5. Tetradecanoyl-CoA => trans-Tetradec-2-enoyl-CoA. Tetradecanoyl-CoA + FAD <=> trans-Tetradec-2-enoyl-CoA + FADH2 (R03990, EC 1.3.3.6, 1.3.8.7). Catalysed by acyl-CoA oxidase: MBM_00470; acyl-CoA dehydrogenase: MBM_03657, MBM_04180.
6. trans-Tetradec-2-enoyl-CoA <=> (S)-3-Hydroxytetradecanoyl-CoA. (S)-3-Hydroxytetradecanoyl-CoA <=> trans-Tetradec-2-enoyl-CoA + H2O (R04740, EC 4.2.1.17). Catalysed by enoyl-CoA hydratase: MBM_08197.
7. (S)-3-Hydroxytetradecanoyl-CoA <=> 3-Oxotetradecanoyl-CoA. Reaction R04739. No gene is listed for this step.
8. 3-Oxotetradecanoyl-CoA <=> Lauroyl-CoA + Acetyl-CoA. Lauroyl-CoA + Acetyl-CoA <=> CoA + 3-Oxotetradecanoyl-CoA (R03858, EC 2.3.1.16). Catalysed by acetyl-CoA acyltransferase 1: MBM_00282, MBM_01775, MBM_02053, MBM_05358.
9. Lauroyl-CoA => 2-trans-Dodecenoyl-CoA. Lauroyl-CoA + FAD <=> 2-trans-Dodecenoyl-CoA + FADH2 (R03857, EC 1.3.3.6, 1.3.8.7). Catalysed by acyl-CoA oxidase: MBM_00470; acyl-CoA dehydrogenase: MBM_03657, MBM_04180.
10. 2-trans-Dodecenoyl-CoA <=> (S)-3-Hydroxydodecanoyl-CoA. (S)-3-Hydroxydodecanoyl-CoA <=> 2-trans-Dodecenoyl-CoA + H2O (R04170, EC 4.2.1.17). Catalysed by enoyl-CoA hydratase: MBM_08197.
11. (S)-3-Hydroxydodecanoyl-CoA <=> 3-Oxododecanoyl-CoA. Reaction R04741. No gene is listed for this step.
12. 3-Oxododecanoyl-CoA <=> Decanoyl-CoA + Acetyl-CoA. Decanoyl-CoA + Acetyl-CoA <=> CoA + 3-Oxododecanoyl-CoA (R04742, EC 2.3.1.16). Catalysed by acetyl-CoA acyltransferase 1: MBM_00282, MBM_01775, MBM_02053, MBM_05358.
13. Decanoyl-CoA => trans-Dec-2-enoyl-CoA. Decanoyl-CoA + FAD <=> trans-Dec-2-enoyl-CoA + FADH2 (R04754, EC 1.3.3.6, 1.3.8.7). Catalysed by acyl-CoA oxidase: MBM_00470; acyl-CoA dehydrogenase: MBM_03657, MBM_04180.
14. trans-Dec-2-enoyl-CoA <=> (S)-Hydroxydecanoyl-CoA. (S)-Hydroxydecanoyl-CoA <=> trans-Dec-2-enoyl-CoA + H2O (R04744, EC 4.2.1.17). Catalysed by enoyl-CoA hydratase: MBM_08197.
15. (S)-Hydroxydecanoyl-CoA <=> 3-Oxodecanoyl-CoA. Reaction R04743. No gene is listed for this step.
16. 3-Oxodecanoyl-CoA <=> Octanoyl-CoA + Acetyl-CoA. Octanoyl-CoA + Acetyl-CoA <=> CoA + 3-Oxodecanoyl-CoA (R03778, EC 2.3.1.16). Catalysed by acetyl-CoA acyltransferase 1: MBM_00282, MBM_01775, MBM_02053, MBM_05358.
17. Octanoyl-CoA => trans-Oct-2-enoyl-CoA. Octanoyl-CoA + FAD <=> trans-Oct-2-enoyl-CoA + FADH2 (R03777, EC 1.3.3.6, 1.3.8.7). Catalysed by acyl-CoA oxidase: MBM_00470; acyl-CoA dehydrogenase: MBM_03657, MBM_04180.
18. trans-Oct-2-enoyl-CoA <=> (S)-3-Hydroxyoctanoyl-CoA. (S)-3-Hydroxyoctanoyl-CoA <=> trans-Oct-2-enoyl-CoA + H2O (R04746, EC 4.2.1.17). Catalysed by enoyl-CoA hydratase: MBM_08197.
19. (S)-3-Hydroxyoctanoyl-CoA <=> 3-Oxooctanoyl-CoA. Reaction R04745. No gene is listed for this step.
20. 3-Oxooctanoyl-CoA <=> Hexanoyl-CoA + Acetyl-CoA. Hexanoyl-CoA + Acetyl-CoA <=> CoA + 3-Oxooctanoyl-CoA (R04747, EC 2.3.1.16). Catalysed by acetyl-CoA acyltransferase 1: MBM_00282, MBM_01775, MBM_02053, MBM_05358.
21. Hexanoyl-CoA => trans-Hex-2-enoyl-CoA. Hexanoyl-CoA + FAD <=> trans-Hex-2-enoyl-CoA + FADH2 (R04751, EC 1.3.3.6, 1.3.8.5, 1.3.8.7). Catalysed by acyl-CoA oxidase: MBM_00470; acyl-CoA dehydrogenase: MBM_03657, MBM_04180; short-chain 2-methylacyl-CoA dehydrogenase: MBM_00834.
22. trans-Hex-2-enoyl-CoA <=> (S)-Hydroxyhexanoyl-CoA. (S)-Hydroxyhexanoyl-CoA <=> trans-Hex-2-enoyl-CoA + H2O (R04749, EC 4.2.1.17). Catalysed by enoyl-CoA hydratase: MBM_08197.
23. (S)-Hydroxyhexanoyl-CoA <=> 3-Oxohexanoyl-CoA. Reaction R04748. No gene is listed for this step.
24. 3-Oxohexanoyl-CoA <=> Butanoyl-CoA + Acetyl-CoA. Acetyl-CoA + Butanoyl-CoA <=> CoA + 3-Oxohexanoyl-CoA (R01177, EC 2.3.1.16, 2.3.1.9). Catalysed by acetyl-CoA C-acetyltransferase: MBM_01634, MBM_03426; acetyl-CoA acyltransferase 1: MBM_00282, MBM_01775, MBM_02053, MBM_05358.
25. Butanoyl-CoA <=> Crotonoyl-CoA. Butanoyl-CoA + FAD <=> FADH2 + Crotonoyl-CoA (R01175, EC 1.3.3.6, 1.3.8.7). Catalysed by acyl-CoA oxidase: MBM_00470; acyl-CoA dehydrogenase: MBM_03657, MBM_04180; short-chain 2-methylacyl-CoA dehydrogenase: MBM_00834.
26. Crotonoyl-CoA <=> (S)-3-Hydroxybutanoyl-CoA. (S)-3-Hydroxybutanoyl-CoA <=> Crotonoyl-CoA + H2O (R03026, EC 4.2.1.17). Catalysed by enoyl-CoA hydratase: MBM_08197.
27. (S)-3-Hydroxybutanoyl-CoA <=> Acetoacetyl-CoA. Reaction R01975. No gene is listed for this step.
28. Acetoacetyl-CoA <=> Acetyl-CoA. 2 Acetyl-CoA <=> CoA + Acetoacetyl-CoA (R00238, EC 2.3.1.16, 2.3.1.9). Catalysed by acetyl-CoA C-acetyltransferase: MBM_01634, MBM_03426; acetyl-CoA acyltransferase 1: MBM_00282, MBM_01775, MBM_02053, MBM_05358.

beta-Oxidation, peroxisome, VLCFA (module M00861, partly present)
1. (6Z,9Z,12Z,15Z,18Z,21Z)-Tetracosahexaenoyl-CoA => (2E,6Z,9Z,12Z,15Z,18Z,21Z)-Tetracosaheptaenoyl-CoA. (6Z,9Z,12Z,15Z,18Z,21Z)-Tetracosahexaenoyl-CoA + Oxygen <=> (2E,6Z,9Z,12Z,15Z,18Z,21Z)-Tetracosaheptaenoyl-CoA + Hydrogen peroxide (R07934, EC 1.3.3.6). Catalysed by acyl-CoA oxidase: MBM_00470.
2. (2E,6Z,9Z,12Z,15Z,18Z,21Z)-Tetracosaheptaenoyl-CoA => (3R,6Z,9Z,12Z,15Z,18Z,21Z)-3-Hydroxytetracosahexaenoyl-CoA. Reaction R07935. No gene is listed for this step.
3. (3R,6Z,9Z,12Z,15Z,18Z,21Z)-3-Hydroxytetracosahexaenoyl-CoA => (6Z,9Z,12Z,15Z,18Z,21Z)-3-Oxotetracosahexaenoyl-CoA. Reaction R07936. No gene is listed for this step.
4. (6Z,9Z,12Z,15Z,18Z,21Z)-3-Oxotetracosahexaenoyl-CoA => (4Z,7Z,10Z,13Z,16Z,19Z)-Docosahexaenoyl-CoA. (4Z,7Z,10Z,13Z,16Z,19Z)-Docosahexaenoyl-CoA + Acetyl-CoA <=> CoA + (6Z,9Z,12Z,15Z,18Z,21Z)-3-Oxotetracosahexaenoyl-CoA (R07937, EC 2.3.1.16, 2.3.1.176). Catalysed by acetyl-CoA acyltransferase 1: MBM_00282, MBM_01775, MBM_02053, MBM_05358; sterol carrier protein 2: MBM_04974.
5. New starting compound: (6Z,9Z,12Z,15Z,18Z)-Tetracosapentaenoyl-CoA => (2E,6Z,9Z,12Z,15Z,18Z)-Tetracosahexaenoyl-CoA. (6Z,9Z,12Z,15Z,18Z)-Tetracosapentaenoyl-CoA + Oxygen <=> (2E,6Z,9Z,12Z,15Z,18Z)-Tetracosahexaenoyl-CoA + Hydrogen peroxide (R07950, EC 1.3.3.6). Catalysed by acyl-CoA oxidase: MBM_00470.
6. (2E,6Z,9Z,12Z,15Z,18Z)-Tetracosahexaenoyl-CoA => (3R,6Z,9Z,12Z,15Z,18Z)-3-Hydroxytetracosapentaenoyl-CoA. Reaction R07951. No gene is listed for this step.
7. (3R,6Z,9Z,12Z,15Z,18Z)-3-Hydroxytetracosapentaenoyl-CoA => (6Z,9Z,12Z,15Z,18Z)-3-Oxotetracosapentaenoyl-CoA. Reaction R07952. No gene is listed for this step.
8. (6Z,9Z,12Z,15Z,18Z)-3-Oxotetracosapentaenoyl-CoA => (4Z,7Z,10Z,13Z,16Z)-Docosapentaenoyl-CoA. (4Z,7Z,10Z,13Z,16Z)-Docosapentaenoyl-CoA + Acetyl-CoA <=> CoA + (6Z,9Z,12Z,15Z,18Z)-3-Oxotetracosapentaenoyl-CoA (R07953, EC 2.3.1.16, 2.3.1.176). Catalysed by acetyl-CoA acyltransferase 1: MBM_00282, MBM_01775, MBM_02053, MBM_05358; sterol carrier protein 2: MBM_04974.

Further reactions
* trans-Hex-2-enoyl-CoA => Hexanoyl-CoA. trans-Hex-2-enoyl-CoA + NADPH + H+ <=> Hexanoyl-CoA + NADP+ (R06985, EC 1.3.1.38). Catalysed by mitochondrial enoyl-[acyl-carrier protein] reductase / trans-2-enoyl-CoA reductase: MBM_07542.
* trans-Oct-2-enoyl-CoA => Octanoyl-CoA. Octanoyl-CoA + NADP+ <=> trans-Oct-2-enoyl-CoA + NADPH + H+ (R03776, EC 1.3.1.38). Catalysed by mitochondrial enoyl-[acyl-carrier protein] reductase / trans-2-enoyl-CoA reductase: MBM_07542.
* trans-Dec-2-enoyl-CoA => Decanoyl-CoA. Decanoyl-CoA + NADP+ <=> trans-Dec-2-enoyl-CoA + NADPH + H+ (R04753, EC 1.3.1.38). Catalysed by mitochondrial enoyl-[acyl-carrier protein] reductase / trans-2-enoyl-CoA reductase: MBM_07542.
* 2-trans-Dodecenoyl-CoA => Lauroyl-CoA. Lauroyl-CoA + NADP+ <=> 2-trans-Dodecenoyl-CoA + NADPH + H+ (R03856, EC 1.3.1.38). Catalysed by mitochondrial enoyl-[acyl-carrier protein] reductase / trans-2-enoyl-CoA reductase: MBM_07542.
* trans-Tetradec-2-enoyl-CoA => Tetradecanoyl-CoA. Tetradecanoyl-CoA + NADP+ <=> trans-Tetradec-2-enoyl-CoA + NADPH + H+ (R03989, EC 1.3.1.38). Catalysed by mitochondrial enoyl-[acyl-carrier protein] reductase / trans-2-enoyl-CoA reductase: MBM_07542.
* trans-Hexadec-2-enoyl-CoA => Palmitoyl-CoA. Palmitoyl-CoA + NADP+ <=> trans-Hexadec-2-enoyl-CoA + NADPH + H+ (R01278, EC 1.3.1.38). Catalysed by mitochondrial enoyl-[acyl-carrier protein] reductase / trans-2-enoyl-CoA reductase: MBM_07542.
* Hexadecanoic acid => Palmitoyl-CoA. ATP + Hexadecanoic acid + CoA <=> AMP + Palmitoyl-CoA + Diphosphate (R01280, EC 6.2.1.3). Catalysed by long-chain-fatty-acid---CoA ligase: MBM_01708, MBM_04166, MBM_05554.
* Hexadecanoyl-[acp] => 3-Oxostearoyl-[acp]. Hexadecanoyl-[acp] + Malonyl-[acyl-carrier protein] <=> 3-Oxostearoyl-[acp] + Acyl-carrier protein + CO2 (R07762, EC 2.3.1.179, 2.3.1.199). Catalysed by 3-oxoacyl-[acyl-carrier-protein] synthase II: MBM_00400; fatty acid elongase 3: MBM_08440.
* 3-Oxostearoyl-[acp] => (3R)-3-Hydroxyoctadecanoyl-[acyl-carrier protein]. 3-Oxostearoyl-[acp] + NADPH + H+ <=> (3R)-3-Hydroxyoctadecanoyl-[acyl-carrier protein] + NADP+ (R07763, EC 1.1.1.100). Catalysed by 3-oxoacyl-[acyl-carrier protein] reductase: MBM_03350, MBM_07651, MBM_08691.
* Hexadecanoyl-[acp] => Palmitoyl-CoA. Hexadecanoyl-[acp] + CoA <=> Palmitoyl-CoA + Acyl-carrier protein (R10700, EC 2.3.1.86). Catalysed by fatty acid synthase subunit beta, fungi type: MBM_00559.
* Palmitoyl-CoA => Hexadecanoic acid. Palmitoyl-CoA + H2O <=> CoA + Hexadecanoic acid (R01274, EC 3.1.2.22). Catalysed by palmitoyl-protein thioesterase: MBM_01578.
* Palmitoyl-CoA => 3-Oxostearoyl-CoA. Malonyl-CoA + Palmitoyl-CoA <=> 3-Oxostearoyl-CoA + CoA + CO2 (R07758, EC 2.3.1.199). Catalysed by fatty acid elongase 3: MBM_08440.
* 3-Oxostearoyl-CoA => 3-Hydroxyoctadecanoyl-CoA. 3-Oxostearoyl-CoA + NADPH + H+ <=> 3-Hydroxyoctadecanoyl-CoA + NADP+ (R07759, EC 1.1.1.330). Catalysed by 17beta-estradiol 17-dehydrogenase / very-long-chain 3-oxoacyl-CoA reductase: MBM_06633.
* 3-Hydroxyoctadecanoyl-CoA => (2E)-Octadecenoyl-CoA. 3-Hydroxyoctadecanoyl-CoA <=> (2E)-Octadecenoyl-CoA + H2O (R07760, EC 4.2.1.134). Catalysed by very-long-chain (3R)-3-hydroxyacyl-CoA dehydratase: MBM_07029, MBM_07077.
* (2E)-Octadecenoyl-CoA => Stearoyl-CoA. (2E)-Octadecenoyl-CoA + NADPH + H+ <=> Stearoyl-CoA + NADP+ (R07761, EC 1.3.1.93). Catalysed by very-long-chain enoyl-CoA reductase: MBM_02606.
* Links Stearoyl-CoA and Oleoyl-CoA. Stearoyl-CoA + 2 Ferrocytochrome b5 + Oxygen + 2 H+ <=> Oleoyl-CoA + 2 Ferricytochrome b5 + 2 H2O (R02222, EC 1.14.19.1). Catalysed by stearoyl-CoA desaturase (Delta-9 desaturase): MBM_06663.
* Links Oleoyl-CoA and Linoleoyl-CoA. Oleoyl-CoA + 2 Ferrocytochrome b5 + Oxygen + 2 H+ <=> Linoleoyl-CoA + 2 Ferricytochrome b5 + 2 H2O (R11043, EC 1.14.19.6). Catalysed by omega-6 fatty acid desaturase / acyl-lipid omega-6 desaturase (Delta-12 desaturase): MBM_04489, MBM_08304.
* Malonate => Malonyl-CoA. ATP + Malonate + CoA <=> AMP + Diphosphate + Malonyl-CoA (R12300, EC 6.2.1.76, 6.2.1.-). Catalysed by malonyl-CoA/methylmalonyl-CoA synthetase: MBM_08760, MBM_09235.

Modules complete in this genome
* beta-Oxidation, acyl-CoA synthesis (M00086)
* Fatty acid elongation in endoplasmic reticulum (M00415)
* Fatty acid biosynthesis, initiation (M00082)
* Fatty acid biosynthesis, elongation (M00083)
